One subsystem of bh_ungapfilled_model (hariszaf/metabolic_toy_model), a genome-scale metabolic model of an organism or community that the file does not name: 18 reactions and 24 genes.
The model file names no subsystems; reactions are grouped by the subsystem or pathway that their identifiers have in BiGG, VMH, KEGG or MetaCyc, so a group may be only a fragment of its pathway.

- ATP + D-Ribose => ADP + H+ + ribose-5-phosphate in the cytosol. ATP:D-ribose 5-phosphotransferase (EC 2.7.1.15), encoded by fig.6666666.990220.peg.3802 or fig.6666666.990220.peg.3454.
- ribose-5-phosphate <=> D-Ribulose5-phosphate in the cytosol. D-ribose-5-phosphate aldose-ketose-isomerase (EC 5.3.1.6), encoded by fig.6666666.990220.peg.132 or fig.6666666.990220.peg.97.
- D-Ribulose5-phosphate <=> D-Xylulose5-phosphate in the cytosol. D-Ribulose-5-phosphate 3-epimerase (EC 5.1.3.1), encoded by fig.6666666.990220.peg.940 or fig.6666666.990220.peg.92.
- Glyceraldehyde3-phosphate + Sedoheptulose7-phosphate <=> ribose-5-phosphate + D-Xylulose5-phosphate in the cytosol. Sedoheptulose-7-phosphate:D-glyceraldehyde-3-phosphate glycolaldehyde transferase (EC 2.2.1.1), encoded by fig.6666666.990220.peg.3489 or fig.6666666.990220.peg.4209 or fig.6666666.990220.peg.146 or fig.6666666.990220.peg.3490.
- ATP + ribose-5-phosphate <=> AMP + H+ + PRPP in the cytosol. ATP:D-ribose-5-phosphate diphosphotransferase (EC 2.7.6.1), encoded by fig.6666666.990220.peg.4394.
- Ribose 1-phosphate <=> ribose-5-phosphate in the cytosol. D-Ribose 1,5-phosphomutase (EC 5.4.2.2, 5.4.2.7), encoded by fig.6666666.990220.peg.3512.
- ATP + 2-keto-3-deoxygluconate => ADP + H+ + 2-Keto-3-deoxy-6-phosphogluconate in the cytosol. ATP:2-dehydro-3-deoxy-D-gluconate 6-phosphotransferase (EC 2.7.1.178, 2.7.1.45), encoded by fig.6666666.990220.peg.1551.
- 2-Keto-3-deoxy-6-phosphogluconate <=> Pyruvate + Glyceraldehyde3-phosphate in the cytosol. 2-dehydro-3-deoxy-D-gluconate-6-phosphate D-glyceraldehyde-3-phosphate-lyase (EC 4.1.2.-, 4.1.2.14), encoded by fig.6666666.990220.peg.4577 or fig.6666666.990220.peg.3775.
- Glyceraldehyde3-phosphate + Sedoheptulose7-phosphate <=> D-fructose-6-phosphate + D-Erythrose4-phosphate in the cytosol. sedoheptulose-7-phosphate:D-glyceraldehyde-3-phosphate glyceronetransferase (EC 2.2.1.2), encoded by fig.6666666.990220.peg.3546 or fig.6666666.990220.peg.4208.
- deoxyribose-5-phosphate <=> Acetaldehyde + Glyceraldehyde3-phosphate in the cytosol. 2-deoxy-D-ribose-5-phosphate acetaldehyde-lyase (D-glyceraldehyde-3-phosphate-forming) (EC 4.1.2.4), encoded by fig.6666666.990220.peg.3510.
- ATP + Glycerate => ADP + H+ + 2-Phospho-D-glycerate in the cytosol. ATP:(R)-glycerate 2-phosphotransferase (EC 2.7.1.-, 2.7.1.165, 2.7.1.31), encoded by fig.6666666.990220.peg.2301.
- H2O + 6-phospho-D-glucono-1-5-lactone => H+ + 6-Phospho-D-gluconate in the cytosol. 6-Phospho-D-glucono-1,5-lactone lactonohydrolase (EC 3.1.1.31), encoded by fig.6666666.990220.peg.4234.
- 6-Phospho-D-gluconate => H2O + 2-Keto-3-deoxy-6-phosphogluconate in the cytosol. 6-Phospho-D-gluconate hydro-lyase(2-dehydro-3-deoxy-6-phospho-D-gluconate-forming) (EC 4.2.1.12), encoded by fig.6666666.990220.peg.4576.
- NADP + 6-Phospho-D-gluconate => NADPH + CO2 + D-Ribulose5-phosphate in the cytosol. 6-Phospho-D-gluconate:NADP+ 2-oxidoreductase (decarboxylating) (EC 1.1.1.351, 1.1.1.44), encoded by fig.6666666.990220.peg.4565.
- 6-Phospho-D-gluconate => H2O + 2-Dehydro-3-deoxy-D-galactonate 6-phosphate in the cytosol. 6-Phospho-D-gluconate hydro-lyase(2-dehydro-3-deoxy-6-phospho-D-gluconate-forming) (EC 4.2.1.12), encoded by fig.6666666.990220.peg.4576.
- deoxyribose-1-phosphate <=> deoxyribose-5-phosphate in the cytosol. 2-Deoxy-D-ribose 1-phosphate 1,5-phosphomutase (EC 5.4.2.7), encoded by fig.6666666.990220.peg.3512.
- ADP + H+ + deoxyribose-5-phosphate <=> ATP + Thyminose in the cytosol. Deoxyribokinase (EC 2.7.1.15), encoded by fig.6666666.990220.peg.3802 or fig.6666666.990220.peg.3454.
- ATP + GLCN => ADP + H+ + 6-Phospho-D-gluconate in the cytosol. ATP:D-Gluconate 6-phosphotransferase (EC 2.7.1.12), encoded by fig.6666666.990220.peg.4139 or fig.6666666.990220.peg.849.

Subsystem: Pentose phosphate pathway